One subsystem of AGORA2 Lachnoanaerobaculum saburreum DSM 3986, a genome-scale metabolic model of Lachnoanaerobaculum saburreum DSM 3986, version 2.01: 7 reactions and 4 genes.
Reactions are grouped by the subsystem they have in other AGORA2 strains.

1. Erythrose 4-phosphate dehydrogenase, EC 1.2.1.72
   D-Erythrose 4-phosphate + H2O + NAD+ ⇌ 4-Phospho-D-erythronate + 2 H+ + NADH  (cytoplasm)
   Genes: HMPREF0381_RS01185
   MetaNetX MNXR1822

2. Pyridoxine biosynthesis glutamine amidotransferase, EC 2.4.2.-
   Glyceraldehyde 3-phosphate + L-glutamine + D-ribulose 5-phosphate(2-) → L-glutamate + 3 H2O + H+ + phosphate + Pyridoxal 5-phosphate  (cytoplasm)
   MetaNetX MNXR79873

3. O-Phospho-4-hydroxy-L-threonine:2-oxoglutarate aminotransferase, EC 2.6.1.52
   L-glutamate + 2-Oxo-3-hydroxy-4-phosphobutanoate ⇌ 2-Oxoglutarate + O-Phospho-4-hydroxy-L-threonine  (cytoplasm)
   Genes: HMPREF0381_RS02260
   MetaNetX MNXR32039

4. 4-Hydroxy-L-threonine synthase, EC 4.2.3.1
   H2O + O-Phospho-4-hydroxy-L-threonine → 4-Hydroxy-L-threonine + phosphate  (cytoplasm)
   Genes: HMPREF0381_RS06875
   MetaNetX MNXR239

5. Pyridoxamine Kinase, EC 2.7.1.35
   ATP + Pyridoxamine → ADP + H+ + Pyridoxamine 5-phosphate  (cytoplasm)
   Genes: HMPREF0381_RS12775
   Rhea 25107; KEGG R02493; MetaNetX MNXR103357

6. Pyridoxal Kinase, EC 2.7.1.35
   ATP + Pyridoxal → ADP + H+ + Pyridoxal 5-phosphate  (cytoplasm)
   Genes: HMPREF0381_RS12775
   Rhea 10227; KEGG R00174; MetaNetX MNXR103361

7. Pyridoxine Kinase, EC 2.7.1.35
   ATP + Pyridoxine → ADP + H+ + Pyridoxine 5-phosphate  (cytoplasm)
   Genes: HMPREF0381_RS12775
   Rhea 25111; KEGG R01909; MetaNetX MNXR103362

Subsystem: Vitamin B6 metabolism